Gut microbiome atlas model msp_0881: Folate biosynthesis
Organism: Haemophilus parainfluenzae (metagenomic species pangenome msp_0881)
15 reactions.
The model file names no subsystems; reactions are grouped by the subsystem or pathway that their identifiers have in BiGG, VMH, KEGG or MetaCyc, so a group may be only a fragment of its pathway.

reaction | equation | compartment | EC | gene rule | PMID
GTP 7,8-8,9-dihydrolase | H2O + GTP → Formamidopyrimidine nucleoside triphosphate | cytosol | 3.5.4.16 | - | -
Formamidopyrimidine nucleoside triphosphate 7,8-8,9-dihydrolase | H2O + Formamidopyrimidine nucleoside triphosphate ⇌ Formate + H+ + 2,5-Diaminopyrimidine nucleoside triphosphate | cytosol | 3.5.4.16 | - | -
GTP 7,8-8,9-dihydrolase | 2,5-Diaminopyrimidine nucleoside triphosphate ⇌ 2,5-Diamino-6-(5'-triphosphoryl-3',4'-trihydroxy-2'-oxopentyl)- amino-4-oxopyrimidine | cytosol | 3.5.4.16, 6.-.-.- | - | -
2-Amino-4-hydroxy-6-(erythro-1,2,3-trihydroxypropyl) | 2,5-Diamino-6-(5'-triphosphoryl-3',4'-trihydroxy-2'-oxopentyl)- amino-4-oxopyrimidine → H2O + 7,8-Dihydroneopterin 3'-triphosphate | cytosol | 3.5.4.16 | - | -
2-Amino-4-hydroxy-6-(erythro-1,2,3-trihydroxypropyl) | 7,8-Dihydroneopterin 3'-triphosphate ⇌ H+ + Triphosphate + 6-Pyruvoyltetrahydropterin | cytosol | 4.2.3.12 | - | -
Dihydroneopterin triphosphate pyrophosphatase | H2O + 7,8-Dihydroneopterin 3'-triphosphate → PPi + Dihydroneopterin phosphate | cytosol | 3.6.1.- | - | -
chorismate:L-glutamine aminotransferase | L-Glutamine + Chorismate → L-Glutamate + ADC | cytosol | 2.6.1.85 | - | -
Tetrahydrofolate:L-glutamate gamma-ligase (ADP-forming) | ATP + L-Glutamate + Tetrahydrofolate → ADP + Phosphate + H+ + THF-L-glutamate | cytosol | 6.3.2.17 | - | -
7,8-dihydropteroate:L-glutamate ligase (ADP-forming) | ATP + L-Glutamate + Dihydropteroate → ADP + Phosphate + H+ + Dihydrofolate | cytosol | 6.3.2.12, 6.3.2.17 | - | -
NADH:6,7-dihydropteridine oxidoreductase | NADH + H+ + Dihydrobiopterin → NAD + Tetrahydrobiopterin | cytosol | 1.5.1.34 | - | -
NADPH:6,7-dihydropteridine oxidoreductase | NADPH + H+ + Dihydrobiopterin → NADP + Tetrahydrobiopterin | cytosol | 1.5.1.34 | - | -
2-Amino-4-hydroxy-6-(D-erythro-1,2,3-trihydroxypropyl)-7,8- | Dihydroneopterin ⇌ Glycolaldehyde + 6-hydroxymethyl dihydropterin | cytosol | 4.1.2.25 | - | -
2-Amino-4-hydroxy-6-hydroxymethyl-7,8-dihydropteridine:4- | ABEE + 6-hydroxymethyl dihydropterin → H2O + Dihydropteroate | cytosol | 2.5.1.15 | - | -
ATP:2-amino-4-hydroxy-6-hydroxymethyl-7,8-dihydropteridine | ATP + 6-hydroxymethyl dihydropterin → AMP + 2-Amino-4-hydroxy-6-hydroxymethyl-7-8-dihydropteridinediphosphate | cytosol | 2.7.6.3 | - | -
2-Amino-4-hydroxy-6-hydroxymethyl-7,8-dihydropteridine- | ABEE + 2-Amino-4-hydroxy-6-hydroxymethyl-7-8-dihydropteridinediphosphate → PPi + Dihydropteroate | cytosol | 2.5.1.15 | - | -